One subsystem of Fusobacterium nucleatum subsp nucleatum ATCC 25586 (Bhagyasri20/ScRNA_seq), a genome-scale metabolic model of Fusobacterium nucleatum: 15 reactions and 3 genes.
The model file names no subsystems; reactions are grouped by the subsystem or pathway that their identifiers have in BiGG, VMH, KEGG or MetaCyc, so a group may be only a fragment of its pathway.

- L-alanyl-L-aspartate + Water <-> L-alanine + L-aspartate in the cytosol. Hydrolysis of L-alanyl-L-aspartate, encoded by 68766.4.peg.1380 or 68766.4.peg.1407 or 68766.4.peg.289.
- L-alanyl-L-glutamine + Water <-> L-alanine + L-glutamine in the cytosol. Hydrolysis of L-alanyl-L-glutamine, encoded by 68766.4.peg.1380 or 68766.4.peg.1407 or 68766.4.peg.289.
- L-alanyl-L-glutamate + Water <-> L-alanine + L-glutamate in the cytosol. Hydrolysis of L-alanyl-L-glutamate, encoded by 68766.4.peg.1380 or 68766.4.peg.1407 or 68766.4.peg.289.
- L-alanylglycine + Water <-> L-alanine + Glycine in the cytosol. Hydrolysis of L-alanylglycine, encoded by 68766.4.peg.1380 or 68766.4.peg.1407 or 68766.4.peg.289.
- L-alanyl-L-histidine + Water <-> L-alanine + L-histidine in the cytosol. Hydrolysis of L-alanyl-L-histidine, encoded by 68766.4.peg.1380 or 68766.4.peg.1407 or 68766.4.peg.289.
- L-alanyl-L-leucine + Water <-> L-alanine + L-leucine in the cytosol. Hydrolysis of L-alanyl-L-leucine, encoded by 68766.4.peg.1380 or 68766.4.peg.1407 or 68766.4.peg.289.
- L-alanyl-L-threonine + Water <-> L-alanine + L-threonine in the cytosol. Hydrolysis of L-alanyl-L-threonine, encoded by 68766.4.peg.1380 or 68766.4.peg.1407 or 68766.4.peg.289.
- Water + L-methionyl-L-alanine <-> L-alanine + L-methionine in the cytosol. Hydrolysis of L-methionyl-L-alanine, encoded by 68766.4.peg.1407 or 68766.4.peg.289 or 68766.4.peg.1380.
- Glycyl-L-methionine + Water <-> Glycine + L-methionine in the cytosol. Hydrolysis of Glycyl-L-methionine, encoded by 68766.4.peg.1380 or 68766.4.peg.1407 or 68766.4.peg.289.
- Glycyl-L-asparagine + Water <-> L-asparagine + Glycine in the cytosol. Hydrolysis of Glycyl-L-asparagine, encoded by 68766.4.peg.1380 or 68766.4.peg.1407 or 68766.4.peg.289.
- Glycyl-L-aspartate + Water <-> L-aspartate + Glycine in the cytosol. Hydrolysis of Glycyl-L-aspartate, encoded by 68766.4.peg.1380 or 68766.4.peg.1407 or 68766.4.peg.289.
- Glycyl-L-glutamine + Water <-> L-glutamine + Glycine in the cytosol. Hydrolysis of Glycyl-L-glutamine, encoded by 68766.4.peg.1380 or 68766.4.peg.1407 or 68766.4.peg.289.
- Glycyl-L-glutamate + Water <-> L-glutamate + Glycine in the cytosol. Hydrolysis of Glycyl-L-glutamate, encoded by 68766.4.peg.1380 or 68766.4.peg.1407 or 68766.4.peg.289.
- Glycyl-L-tyrosine + Water <-> Glycine + L-tyrosine in the cytosol. Hydrolysis of Glycyl-L-tyrosine, encoded by 68766.4.peg.1380 or 68766.4.peg.1407 or 68766.4.peg.289.
- Gly-Cys + Water -> L-cysteine + Glycine in the cytosol. Gly-Cys aminopeptidase, encoded by 68766.4.peg.1380 or 68766.4.peg.1407 or 68766.4.peg.289.

Subsystem: Peptide metabolism